One subsystem of RBA model of The Consensus Genome-Scale Metabolic Model of Yeast (SchubertP/DeleteriousGenes), a genome-scale metabolic model of Saccharomyces cerevisiae S288C: 5 reactions and 2 genes.

1. aldehyde dehydrogenase (3-aminopropanal, NAD) (iso1), EC 1.2.1.3
   3-aminopropanal + H2O + NAD → beta-alanine + 2 H+ + NADH + fwd efficiency ALDD22x_iso1_enzyme  (cytoplasm)
   Genes: ALD3 [YMR169C]
   Evidence: PMID 12586697
   KEGG R00904; MetaNetX MNXR95748

2. beta-alanine:2-oxoglutarate aminotransferase, EC 2.6.1.19, 2.6.1.55
   2-oxoglutarate + beta-alanine ⇌ L-glutamate + 3-oxopropanoate  (cytoplasm)
   KEGG R00908; MetaNetX MNXR95862

3. 3-Oxopropanoate:NAD+ oxidoreductase (decarboxylating, CoA-acetylating), EC 1.2.1.-, 1.2.1.18, 1.2.1.27
   CoA + NAD + 3-oxopropanoate → acetyl-CoA + CO2 + NADH  (cytoplasm)
   KEGG R00705; MetaNetX MNXR101665

4. 3-Oxopropanoate:NADP+ oxidoreductase (decarboxylating, CoA-acetylating), EC 1.2.1.-, 1.2.1.18
   CoA + NADP(+) + 3-oxopropanoate → acetyl-CoA + CO2 + NADPH  (cytoplasm)
   KEGG R00706; MetaNetX MNXR106650

5. aldehyde dehydrogenase (3-aminopropanal, NAD) (iso2), EC 1.2.1.3
   3-aminopropanal + H2O + NAD → beta-alanine + 2 H+ + NADH + fwd efficiency ALDD22x_iso2_enzyme  (cytoplasm)
   Genes: ALD2 [YMR170C]
   Evidence: PMID 12586697
   KEGG R00904; MetaNetX MNXR95748

Genes: ALD3, ALD2

Subsystem: Beta-alanine metabolism